A KEGG organism pathway
Organism: Cupriavidus sp. P-10 (Prokaryotes > Bacteria > Betaproteobacteria > Cupriavidus)
The steps and any description are KEGG's general ones. This genome's genes are matched to them by orthology.
Only part of this genome's gene assignments is listed here.

Reaction sequence 1
1. Octanoyl-[acp] => [Lipoyl-carrier protein E2]-N6-octanoyl-L-lysine. Octanoyl-[acp] + Lipoyl-carrier protein E2 <=> [Lipoyl-carrier protein E2]-N6-octanoyl-L-lysine + Acyl-carrier protein (R12427, EC 2.3.1.181). Catalysed by lipoyl(octanoyl) transferase: lipB (CTP10_R00700).
2. [Lipoyl-carrier protein E2]-N6-octanoyl-L-lysine => Enzyme N6-(dihydrolipoyl)lysine. [Lipoyl-carrier protein E2]-N6-octanoyl-L-lysine + [Fe-S] cluster scaffold protein carrying a [4Fe-4S]2+ cluster + 2 S-Adenosyl-L-methionine + 2 Reduced [2Fe-2S] ferredoxin + 8 H+ <=> Enzyme N6-(dihydrolipoyl)lysine + [Fe-S] cluster scaffold protein + 2 Hydrogen sulfide + 4 Fe2+ + 2 L-Methionine + 2 5'-Deoxyadenosine + 2 Oxidized [2Fe-2S] ferredoxin (R12423, EC 2.8.1.8). Catalysed by lipoyl synthase: lipA (CTP10_R00710).
3. From the substrate of step 1: Octanoyl-[acp] => [Glycine cleavage system H]-N6-octanoyl-L-lysine. Octanoyl-[acp] + Glycine cleavage system H <=> [Glycine cleavage system H]-N6-octanoyl-L-lysine + Acyl-carrier protein (R12428, EC 2.3.1.181). Catalysed by lipoyl(octanoyl) transferase: lipB.
4. [Glycine cleavage system H]-N6-octanoyl-L-lysine => Dihydrolipoylprotein. [Glycine cleavage system H]-N6-octanoyl-L-lysine + [Fe-S] cluster scaffold protein carrying a [4Fe-4S]2+ cluster + 2 S-Adenosyl-L-methionine + 2 Reduced [2Fe-2S] ferredoxin + 8 H+ <=> Dihydrolipoylprotein + [Fe-S] cluster scaffold protein + 2 Hydrogen sulfide + 4 Fe2+ + 2 L-Methionine + 2 5'-Deoxyadenosine + 2 Oxidized [2Fe-2S] ferredoxin (R12424, EC 2.8.1.8). Catalysed by lipoyl synthase: lipA.

Reaction sequence 2
1. Glycine + Lipoylprotein <=> [Protein]-S8-aminomethyldihydrolipoyllysine + CO2 (R03425, EC 1.4.4.2). Catalysed by glycine cleavage system P protein (glycine dehydrogenase): gcvP (CTP10_R33040).
2. [Protein]-S8-aminomethyldihydrolipoyllysine + Tetrahydrofolate <=> Dihydrolipoylprotein + 5,10-Methylenetetrahydrofolate + Ammonia (R04125, EC 2.1.2.10). Catalysed by glycine cleavage system T protein (aminomethyltransferase): gcvT (CTP10_R33020), gcvT (CTP10_R72790).
3. Dihydrolipoylprotein <=> Lipoylprotein. Dihydrolipoylprotein + NAD+ <=> Lipoylprotein + NADH + H+ (R03815, EC 1.8.1.4). Catalysed by dihydrolipoyl dehydrogenase: CTP10_R43770, CTP10_R66140.
4. From the substrate of step 2: Glycine + Tetrahydrofolate => Ammonia + 5,10-Methylenetetrahydrofolate. Glycine + Tetrahydrofolate + NAD+ <=> 5,10-Methylenetetrahydrofolate + Ammonia + CO2 + NADH + H+ (R01221, EC 1.4.1.27). Catalysed by glycine cleavage system P protein (glycine dehydrogenase): gcvP; dihydrolipoyl dehydrogenase: CTP10_R43770, CTP10_R66140; glycine cleavage system T protein (aminomethyltransferase): gcvT; glycine cleavage system H protein: gcvH (CTP10_R33030).

Further reactions
* Pyruvate + Thiamin diphosphate => 2-(alpha-Hydroxyethyl)thiamine diphosphate. Pyruvate + Thiamin diphosphate <=> 2-(alpha-Hydroxyethyl)thiamine diphosphate + CO2 (R00014, EC 1.2.4.1). Catalysed by pyruvate dehydrogenase E1 component: aceE (CTP10_R11920), mdeB (CTP10_R37190), mdeB (CTP10_R60970), aceE (CTP10_R62480).
* 2-(alpha-Hydroxyethyl)thiamine diphosphate + Enzyme N6-(lipoyl)lysine <=> [Dihydrolipoyllysine-residue acetyltransferase] S-acetyldihydrolipoyllysine + Thiamin diphosphate (R03270, EC 1.2.4.1). Catalysed by pyruvate dehydrogenase E1 component: aceE, mdeB.
* Enzyme N6-(dihydrolipoyl)lysine <=> Enzyme N6-(lipoyl)lysine. Enzyme N6-(dihydrolipoyl)lysine + NAD+ <=> Enzyme N6-(lipoyl)lysine + NADH + H+ (R07618, EC 1.8.1.4). Catalysed by dihydrolipoyl dehydrogenase: CTP10_R43770, CTP10_R66140.
* Links Enzyme N6-(dihydrolipoyl)lysine + 2-Methylpropanoyl-CoA and [Dihydrolipoyllysine-residue (2-methylpropanoyl)transferase] S-(2-methylpropanoyl)dihydrolipoyllysine. 2-Methylpropanoyl-CoA + Enzyme N6-(dihydrolipoyl)lysine <=> CoA + [Dihydrolipoyllysine-residue (2-methylpropanoyl)transferase] S-(2-methylpropanoyl)dihydrolipoyllysine (R02662, EC 2.3.1.168). Catalysed by 2-oxoisovalerate dehydrogenase E2 component (dihydrolipoyl transacylase): CTP10_R56290.
* Links Enzyme N6-(dihydrolipoyl)lysine + (S)-2-Methylbutanoyl-CoA and [Dihydrolipoyllysine-residue (2-methylpropanoyl)transferase] S-(2-methylbutanoyl)dihydrolipoyllysine. (S)-2-Methylbutanoyl-CoA + Enzyme N6-(dihydrolipoyl)lysine <=> CoA + [Dihydrolipoyllysine-residue (2-methylpropanoyl)transferase] S-(2-methylbutanoyl)dihydrolipoyllysine (R03174, EC 2.3.1.168). Catalysed by 2-oxoisovalerate dehydrogenase E2 component (dihydrolipoyl transacylase): CTP10_R56290.
* Links Enzyme N6-(dihydrolipoyl)lysine + 3-Methylbutanoyl-CoA and [Dihydrolipoyllysine-residue (2-methylpropanoyl)transferase] S-(3-methylbutanoyl)dihydrolipoyllysine. 3-Methylbutanoyl-CoA + Enzyme N6-(dihydrolipoyl)lysine <=> CoA + [Dihydrolipoyllysine-residue (2-methylpropanoyl)transferase] S-(3-methylbutanoyl)dihydrolipoyllysine (R04097, EC 2.3.1.168). Catalysed by 2-oxoisovalerate dehydrogenase E2 component (dihydrolipoyl transacylase): CTP10_R56290.
* Links Thiamin diphosphate + 3-Methyl-2-oxobutanoic acid and 2-Methyl-1-hydroxypropyl-ThPP. 3-Methyl-2-oxobutanoic acid + Thiamin diphosphate <=> 2-Methyl-1-hydroxypropyl-ThPP + CO2 (R07599, EC 1.2.4.4). Catalysed by 2-oxoisovalerate dehydrogenase E1 component subunit alpha: pdhA (CTP10_R56270).
* Links 2-Methyl-1-hydroxypropyl-ThPP + Enzyme N6-(lipoyl)lysine and Thiamin diphosphate + [Dihydrolipoyllysine-residue (2-methylpropanoyl)transferase] S-(2-methylpropanoyl)dihydrolipoyllysine. 2-Methyl-1-hydroxypropyl-ThPP + Enzyme N6-(lipoyl)lysine <=> [Dihydrolipoyllysine-residue (2-methylpropanoyl)transferase] S-(2-methylpropanoyl)dihydrolipoyllysine + Thiamin diphosphate (R07600, EC 1.2.4.4). Catalysed by 2-oxoisovalerate dehydrogenase E1 component subunit alpha: pdhA.
* Links Thiamin diphosphate + 4-Methyl-2-oxopentanoate and 3-Methyl-1-hydroxybutyl-ThPP. 4-Methyl-2-oxopentanoate + Thiamin diphosphate <=> 3-Methyl-1-hydroxybutyl-ThPP + CO2 (R07601, EC 1.2.4.4). Catalysed by 2-oxoisovalerate dehydrogenase E1 component subunit alpha: pdhA.
* Links 3-Methyl-1-hydroxybutyl-ThPP + Enzyme N6-(lipoyl)lysine and Thiamin diphosphate + [Dihydrolipoyllysine-residue (2-methylpropanoyl)transferase] S-(3-methylbutanoyl)dihydrolipoyllysine. 3-Methyl-1-hydroxybutyl-ThPP + Enzyme N6-(lipoyl)lysine <=> [Dihydrolipoyllysine-residue (2-methylpropanoyl)transferase] S-(3-methylbutanoyl)dihydrolipoyllysine + Thiamin diphosphate (R07602, EC 1.2.4.4). Catalysed by 2-oxoisovalerate dehydrogenase E1 component subunit alpha: pdhA.
* Links Thiamin diphosphate + (S)-3-Methyl-2-oxopentanoic acid and 2-Methyl-1-hydroxybutyl-ThPP. (S)-3-Methyl-2-oxopentanoic acid + Thiamin diphosphate <=> 2-Methyl-1-hydroxybutyl-ThPP + CO2 (R07603, EC 1.2.4.4). Catalysed by 2-oxoisovalerate dehydrogenase E1 component subunit alpha: pdhA.
* Links 2-Methyl-1-hydroxybutyl-ThPP + Enzyme N6-(lipoyl)lysine and Thiamin diphosphate + [Dihydrolipoyllysine-residue (2-methylpropanoyl)transferase] S-(2-methylbutanoyl)dihydrolipoyllysine. 2-Methyl-1-hydroxybutyl-ThPP + Enzyme N6-(lipoyl)lysine <=> [Dihydrolipoyllysine-residue (2-methylpropanoyl)transferase] S-(2-methylbutanoyl)dihydrolipoyllysine + Thiamin diphosphate (R07604, EC 1.2.4.4). Catalysed by 2-oxoisovalerate dehydrogenase E1 component subunit alpha: pdhA.
* [Dihydrolipoyllysine-residue succinyltransferase] S-glutaryldihydrolipoyllysine => Enzyme N6-(dihydrolipoyl)lysine + Glutaryl-CoA. Glutaryl-CoA + Enzyme N6-(dihydrolipoyl)lysine <=> CoA + [Dihydrolipoyllysine-residue succinyltransferase] S-glutaryldihydrolipoyllysine (R02571, EC 2.3.1.61). Catalysed by 2-oxoglutarate dehydrogenase E2 component (dihydrolipoamide succinyltransferase): odhB (CTP10_R20220).
* [Dihydrolipoyllysine-residue succinyltransferase] S-succinyldihydrolipoyllysine => Succinyl-CoA + Enzyme N6-(dihydrolipoyl)lysine. Succinyl-CoA + Enzyme N6-(dihydrolipoyl)lysine <=> CoA + [Dihydrolipoyllysine-residue succinyltransferase] S-succinyldihydrolipoyllysine (R02570, EC 2.3.1.61). Catalysed by 2-oxoglutarate dehydrogenase E2 component (dihydrolipoamide succinyltransferase): odhB.

This pathway is Lipoic acid metabolism - Cupriavidus sp. P-10.
KEGG pathway cupp00785
Class: Metabolism > Metabolism of cofactors and vitamins

Modules complete in this genome
* Glycine cleavage system (M00621)
* Lipoic acid biosynthesis, plants and bacteria, octanoyl-ACP => dihydrolipoyl-E2/H (M00881)
